Tdel_harm (saranicolesousa/S4WC): Histidine metabolism
Organism: an organism or community that the file does not name
7 reactions and 6 genes.
The model file names no subsystems; reactions are grouped by the subsystem or pathway that their identifiers have in BiGG, VMH, KEGG or MetaCyc, so a group may be only a fragment of its pathway.

reaction | equation | compartment | EC | gene rule | PMID
1-(5-phospho-D-ribosyl)-ATP:diphosphate phospho-D-ribosyl-transferase (2.4.2.17) | ATP(4-) + 5-O-phosphonato-alpha-D-ribofuranosyl diphosphate(5-) => diphosphate(3-) + 1-(5-phospho-beta-D-ribosyl)-ATP(6-) | cytosol | 2.4.2.17 | CCE94071 | -
Phosphoribosyl-ATP pyrophosphohydrolase (3.6.1.31) | water + 1-(5-phospho-beta-D-ribosyl)-ATP(6-) => H+ + diphosphate(3-) + 1-(5-phosphonato-beta-D-ribosyl)-5'-AMP(4-) | cytosol | 3.6.1.31 | CCE91546 | -
1-(5-phospho-D-ribosyl)-AMP 1.6-hydrolase (3.5.4.19) | water + 1-(5-phosphonato-beta-D-ribosyl)-5'-AMP(4-) => 1-(5-phospho-beta-D-ribosyl)-5-[(5-phospho-beta-D-ribosylamino)methylideneamino]imidazole-4-carboxamide(4-) | cytosol | 3.5.4.19 | CCE91546 | -
N-(5'-phospho-D-ribosylformimino)-5-amino-1- (5''-phospho-D-ribosyl)-4-imidazolecarboxamide ketol-isomerase (5.3.1.16) | 1-(5-phospho-beta-D-ribosyl)-5-[(5-phospho-beta-D-ribosylamino)methylideneamino]imidazole-4-carboxamide(4-) => 5-[(5-phospho-1-deoxy-D-ribulos-1-ylimino)methylamino]-1-(5-phospho-beta-D-ribosyl)imidazole-4-carboxamide(4-) | cytosol | 5.3.1.16 | CCE94113 | -
D-erythro-1-(Imidazol-4-yl)glycerol 3-phosphate hydro-lyase (4.2.1.19) | D-erythro-1-(imidazol-4-yl)glycerol 3-phosphate(2-) => water + 3-(imidazol-4-yl)-2-oxopropyl phosphate(2-) | cytosol | 4.2.1.19 | CCE89889 | -
5-Amino-2-oxopentanoate:2-oxoglutarate aminotransferase (2.6.1.9) | L-glutamate + 3-(imidazol-4-yl)-2-oxopropyl phosphate(2-) => 2-oxoglutarate + L-histidinol phosphate(1-) | cytosol | 2.6.1.9 | CCE91298 | -
L-histidinol-phosphate phosphohydrolase (3.1.3.15) | water + L-histidinol phosphate(1-) => L-histidinol(1+) + hydrogenphosphate | cytosol | 3.1.3.15 | CCE91803 | -